One subsystem of Model Exported from COBRA Toolbox (sysbiolux/ISB705MetabolicNetworkModeling), a genome-scale metabolic model of Arabidopsis thaliana: 3 reactions and 1 gene.

- ATP_c [unknownCompartment3] <-> ATP_m [unknownCompartment5]. TCM11, no gene assigned.
- ATP_c [unknownCompartment3] <-> ATP_p [unknownCompartment6]. TCP20, no gene assigned.
- ATP_c [unknownCompartment3] <-> ATP_x [unknownCompartment8]. PEROXISOMAL ABC TRANSPORTER 1, encoded by ABCD1 [AT4G39850].

Subsystem: ATP transporter